Metabolic pathways - Fontisphaera persica (part 2 of 6)
KEGG pathway fpes01100
Organism: Fontisphaera persica (Prokaryotes > Bacteria > Verrucomicrobiota > Fontisphaera)
Derived from the reference map by orthology, which does not show that the pathway is active here.

## Molybdenum cofactor biosynthesis, GTP => molybdenum cofactor (module M00880, complete in this genome)
Step 2: (8S)-3',8-Cyclo-7,8-dihydroguanosine 5'-triphosphate <=> Precursor Z. (8S)-3',8-Cyclo-7,8-dihydroguanosine 5'-triphosphate + H2O <=> Precursor Z + Diphosphate (R11372, EC 4.6.1.17). Catalysed by cyclic pyranopterin monophosphate synthase: moaC (NXS98_16305).
Step 3: Precursor Z <=> Molybdopterin. Precursor Z + 2 Thiocarboxy-[sulfur-carrier protein] <=> Molybdopterin + 2 Sulfur-carrier protein (R09395, EC 2.8.1.12). Catalysed by molybdopterin synthase catalytic subunit: NXS98_16295.
Step 4: Molybdopterin <=> Adenylated molybdopterin. ATP + Molybdopterin <=> Diphosphate + Adenylated molybdopterin (R09726, EC 2.7.7.75). Catalysed by molybdopterin adenylyltransferase: mog (NXS98_09570).
Step 5: Adenylated molybdopterin <=> Molybdoenzyme molybdenum cofactor. Adenylated molybdopterin + Molybdate <=> Molybdoenzyme molybdenum cofactor + AMP + H2O (R09735, EC 2.10.1.1). Catalysed by molybdopterin molybdotransferase: NXS98_16300.

## CMP-KDO biosynthesis, ribulose-5P => CMP-KDO (module M00063, complete in this genome)
Step 1: D-Ribulose 5-phosphate <=> D-Arabinose 5-phosphate. D-Arabinose 5-phosphate <=> D-Ribulose 5-phosphate (R01530, EC 5.3.1.13). Catalysed by arabinose-5-phosphate isomerase: NXS98_01960.
Step 2: D-Arabinose 5-phosphate <=> 3-Deoxy-D-manno-octulosonate 8-phosphate. 3-Deoxy-D-manno-octulosonate 8-phosphate + Orthophosphate <=> Phosphoenolpyruvate + D-Arabinose 5-phosphate + H2O (R03254, EC 2.5.1.55). Catalysed by 2-dehydro-3-deoxyphosphooctonate aldolase (KDO 8-P synthase): kdsA (NXS98_02135).
Step 3: 3-Deoxy-D-manno-octulosonate 8-phosphate <=> 3-Deoxy-D-manno-octulosonate. 3-Deoxy-D-manno-octulosonate 8-phosphate + H2O <=> 3-Deoxy-D-manno-octulosonate + Orthophosphate (R03350, EC 3.1.3.45). Catalysed by 3-deoxy-D-manno-octulosonate 8-phosphate phosphatase (KDO 8-P phosphatase): NXS98_02140.
Step 4: 3-Deoxy-D-manno-octulosonate <=> CMP-3-deoxy-D-manno-octulosonate. CTP + 3-Deoxy-D-manno-octulosonate <=> Diphosphate + CMP-3-deoxy-D-manno-octulosonate (R03351, EC 2.7.7.38). Catalysed by 3-deoxy-manno-octulosonate cytidylyltransferase (CMP-KDO synthetase): kdsB (NXS98_05615).

## Glycine cleavage system (module M00621, complete in this genome)
Step 1: Glycine + Lipoylprotein <=> [Protein]-S8-aminomethyldihydrolipoyllysine + CO2 (R03425, EC 1.4.4.2). Catalysed by glycine cleavage system P protein (glycine dehydrogenase): gcvP (NXS98_08560).
Step 2: [Protein]-S8-aminomethyldihydrolipoyllysine + Tetrahydrofolate <=> Dihydrolipoylprotein + 5,10-Methylenetetrahydrofolate + Ammonia (R04125, EC 2.1.2.10). Catalysed by glycine cleavage system T protein (aminomethyltransferase): gcvT (NXS98_05785).
Step 3: Dihydrolipoylprotein <=> Lipoylprotein. Dihydrolipoylprotein + NAD+ <=> Lipoylprotein + NADH + H+ (R03815, EC 1.8.1.4). Catalysed by dihydrolipoyl dehydrogenase: lpdA (NXS98_01650), lpdA (NXS98_17375).
Step 4: From the substrate of step 2: Glycine + Tetrahydrofolate <=> Ammonia + 5,10-Methylenetetrahydrofolate. Glycine + Tetrahydrofolate + NAD+ <=> 5,10-Methylenetetrahydrofolate + Ammonia + CO2 + NADH + H+ (R01221, EC 1.4.1.27). Catalysed by glycine cleavage system P protein (glycine dehydrogenase): gcvP; dihydrolipoyl dehydrogenase: lpdA; glycine cleavage system T protein (aminomethyltransferase): gcvT; glycine cleavage system H protein: gcvH (NXS98_05790).

## Galactose degradation, Leloir pathway, galactose => alpha-D-glucose-1P (module M00632, complete in this genome)
Step 1: D-Galactose <=> alpha-D-Galactose (R10619, EC 5.1.3.3). Catalysed by aldose 1-epimerase: NXS98_02415, NXS98_03605.
Step 2: alpha-D-Galactose <=> alpha-D-Galactose 1-phosphate. ATP + alpha-D-Galactose <=> ADP + alpha-D-Galactose 1-phosphate (R01092, EC 2.7.1.6). Catalysed by galactokinase: NXS98_01040, galK (NXS98_04215).
Step 3: alpha-D-Galactose 1-phosphate + UDP-glucose <=> UDP-alpha-D-galactose + D-Glucose 1-phosphate. UDP-glucose + alpha-D-Galactose 1-phosphate <=> D-Glucose 1-phosphate + UDP-alpha-D-galactose (R00955, EC 2.7.7.12). Catalysed by UDPglucose--hexose-1-phosphate uridylyltransferase: NXS98_04210.
Step 4: UDP-alpha-D-galactose <=> UDP-glucose. UDP-glucose <=> UDP-alpha-D-galactose (R00291, EC 5.1.3.2). Catalysed by UDP-glucose 4-epimerase: galE (NXS98_09610).

## Leucine biosynthesis, 2-oxoisovalerate => 2-oxoisocaproate (module M00432, complete in this genome)
Step 1: 3-Methyl-2-oxobutanoic acid + Acetyl-CoA <=> alpha-Isopropylmalate. alpha-Isopropylmalate + CoA <=> Acetyl-CoA + 3-Methyl-2-oxobutanoic acid + H2O (R01213, EC 2.3.3.13). Catalysed by 2-isopropylmalate synthase: cimA (NXS98_04935), NXS98_08140.
Step 2: alpha-Isopropylmalate => (2R,3S)-3-Isopropylmalate. alpha-Isopropylmalate <=> 2-Isopropylmaleate + H2O (R03968, EC 4.2.1.33). Catalysed by 3-isopropylmalate/(R)-2-methylmalate dehydratase large subunit: NXS98_00345; 3-isopropylmalate/(R)-2-methylmalate dehydratase small subunit: NXS98_08510. Then: (2R,3S)-3-Isopropylmalate <=> 2-Isopropylmaleate + H2O (R04001, EC 4.2.1.33). Catalysed by 3-isopropylmalate/(R)-2-methylmalate dehydratase large subunit: NXS98_00345; 3-isopropylmalate/(R)-2-methylmalate dehydratase small subunit: NXS98_08510.
Step 3: (2R,3S)-3-Isopropylmalate <=> 4-Methyl-2-oxopentanoate. (2R,3S)-3-Isopropylmalate + NAD+ <=> (2S)-2-Isopropyl-3-oxosuccinate + NADH + H+ (R04426, EC 1.1.1.85). Catalysed by 3-isopropylmalate dehydrogenase: NXS98_10335. Then: 4-Methyl-2-oxopentanoate + CO2 <=> (2S)-2-Isopropyl-3-oxosuccinate (R01652). Non-enzymatic.

## Fatty acid biosynthesis, initiation (module M00082, complete in this genome)
Step 1: Acetyl-CoA <=> Malonyl-CoA. ATP + Acetyl-CoA + HCO3- <=> ADP + Orthophosphate + Malonyl-CoA (R00742, EC 6.4.1.2). Catalysed by acetyl-CoA carboxylase, biotin carboxylase subunit: accC (NXS98_11685); acetyl-CoA carboxylase carboxyl transferase subunit alpha: NXS98_12160; acetyl-CoA carboxylase carboxyl transferase subunit beta: accD (NXS98_15575); acetyl-CoA carboxylase biotin carboxyl carrier protein: accB (NXS98_11680).
Step 2: Malonyl-CoA <=> Malonyl-[acyl-carrier protein]. Malonyl-CoA + Acyl-carrier protein <=> CoA + Malonyl-[acyl-carrier protein] (R01626, EC 2.3.1.39). Catalysed by [acyl-carrier-protein] S-malonyltransferase: fabD (NXS98_13780).
Step 3: From the substrate of step 1: Acetyl-CoA <=> Acetyl-[acyl-carrier protein]. Reaction R01624. No gene is listed for this step.
Step 4: Acetyl-[acyl-carrier protein] + Malonyl-[acyl-carrier protein] <=> Acetoacetyl-[acp]. Reaction R04355 (fabF, NXS98_09880), as in step 1 of module M00083.
* Alternative to steps 3-4: Acetyl-CoA + Malonyl-[acyl-carrier protein] <=> Acetoacetyl-[acp]. Acetyl-CoA + Malonyl-[acyl-carrier protein] <=> Acetoacetyl-[acp] + CoA + CO2 (R10707, EC 2.3.1.180). Catalysed by 3-oxoacyl-[acyl-carrier-protein] synthase III: NXS98_10270.

## Pyruvate oxidation, pyruvate => acetyl-CoA (module M00307, complete in this genome)
Step 1: Pyruvate + Thiamin diphosphate => 2-(alpha-Hydroxyethyl)thiamine diphosphate. Pyruvate + Thiamin diphosphate <=> 2-(alpha-Hydroxyethyl)thiamine diphosphate + CO2 (R00014, EC 1.2.4.1, 2.2.1.6). Catalysed by pyruvate dehydrogenase E1 component: aceE (NXS98_11495); acetolactate synthase I/II/III large subunit: NXS98_05775; acetolactate synthase I/III small subunit: ilvN.
Step 2: 2-(alpha-Hydroxyethyl)thiamine diphosphate + Enzyme N6-(lipoyl)lysine <=> [Dihydrolipoyllysine-residue acetyltransferase] S-acetyldihydrolipoyllysine + Thiamin diphosphate (R03270, EC 1.2.4.1). Catalysed by pyruvate dehydrogenase E1 component: aceE.
Step 3: [Dihydrolipoyllysine-residue acetyltransferase] S-acetyldihydrolipoyllysine => Acetyl-CoA + Enzyme N6-(dihydrolipoyl)lysine. Acetyl-CoA + Enzyme N6-(dihydrolipoyl)lysine <=> CoA + [Dihydrolipoyllysine-residue acetyltransferase] S-acetyldihydrolipoyllysine (R02569, EC 2.3.1.12). Catalysed by pyruvate dehydrogenase E2 component (dihydrolipoyllysine-residue acetyltransferase): NXS98_16930, NXS98_17370.
* Alternative to steps 1-3: Pyruvate <=> Acetyl-CoA. Pyruvate + CoA + NAD+ <=> Acetyl-CoA + CO2 + NADH + H+ (R00209, EC 1.2.1.104). Catalysed by pyruvate dehydrogenase E1 component: aceE; dihydrolipoyl dehydrogenase: lpdA; pyruvate dehydrogenase E2 component (dihydrolipoyllysine-residue acetyltransferase): NXS98_16930, NXS98_17370. Alternatively: 2 Reduced ferredoxin + Acetyl-CoA + CO2 + 2 H+ <=> 2 Oxidized ferredoxin + Pyruvate + CoA (R01196, EC 1.2.7.1, 1.2.7.11). Catalysed by 2-oxoglutarate/2-oxoacid ferredoxin oxidoreductase subunit alpha: NXS98_12895; 2-oxoglutarate/2-oxoacid ferredoxin oxidoreductase subunit beta: NXS98_12900; pyruvate-ferredoxin/flavodoxin oxidoreductase: nifJ (NXS98_11215). Alternatively: Pyruvate + CoA + Oxidized flavodoxin <=> Acetyl-CoA + CO2 + Reduced flavodoxin (R10866, EC 1.2.8.1). Catalysed by pyruvate-ferredoxin/flavodoxin oxidoreductase: nifJ.
Step 4: Enzyme N6-(dihydrolipoyl)lysine <=> Enzyme N6-(lipoyl)lysine. Enzyme N6-(dihydrolipoyl)lysine + NAD+ <=> Enzyme N6-(lipoyl)lysine + NADH + H+ (R07618, EC 1.8.1.4). Catalysed by dihydrolipoyl dehydrogenase: lpdA.

## dTDP-L-Rha biosynthesis, Glc-1P => dTDP-L-Rha (module M00793, complete in this genome)
Step 1: D-Glucose 1-phosphate <=> dTDP-glucose. dTTP + D-Glucose 1-phosphate <=> Diphosphate + dTDP-glucose (R02328, EC 2.7.7.24). Catalysed by glucose-1-phosphate thymidylyltransferase: rfbA (NXS98_00795).
Step 2: dTDP-glucose <=> dTDP-4-oxo-6-deoxy-D-glucose. dTDP-glucose <=> dTDP-4-oxo-6-deoxy-D-glucose + H2O (R06513, EC 4.2.1.46). Catalysed by dTDP-glucose 4,6-dehydratase: rfbB (NXS98_02395), NXS98_13490.
Step 3: dTDP-4-oxo-6-deoxy-D-glucose <=> dTDP-4-dehydro-beta-L-rhamnose (R06514, EC 5.1.3.13). Catalysed by dTDP-4-dehydrorhamnose 3,5-epimerase: rfbC (NXS98_00805), rfbC (NXS98_14735).
Step 4: dTDP-4-dehydro-beta-L-rhamnose <=> dTDP-L-rhamnose. dTDP-L-rhamnose + NADP+ <=> dTDP-4-dehydro-beta-L-rhamnose + NADPH + H+ (R02777, EC 1.1.1.133). Catalysed by dTDP-4-dehydrorhamnose reductase: rfbD (NXS98_00810), NXS98_06765.

## Glycogen biosynthesis, glucose-1P => glycogen/starch (module M00854, complete in this genome)
Step 1: D-Glucose 1-phosphate <=> UDP-glucose. UTP + D-Glucose 1-phosphate <=> Diphosphate + UDP-glucose (R00289, EC 2.7.7.9). Catalysed by UTP--glucose-1-phosphate uridylyltransferase: NXS98_01825, NXS98_03950.
Step 2: UDP-glucose <=> Amylose. Reaction R00292. No gene is listed for this step.
Step 3: From the substrate of step 1: D-Glucose 1-phosphate <=> ADP-glucose. ATP + D-Glucose 1-phosphate <=> Diphosphate + ADP-glucose (R00948, EC 2.7.7.27). Catalysed by glucose-1-phosphate adenylyltransferase: NXS98_17305.
Step 4: ADP-glucose <=> Amylose. ADP-glucose + Amylose <=> ADP + Amylose (R02421, EC 2.4.1.21). Catalysed by starch synthase: glgA (NXS98_15750).
Step 5: Amylose <=> Starch (R02110, EC 2.4.1.18). Catalysed by 1,4-alpha-glucan branching enzyme: glgB (NXS98_10450); 1,4-alpha-glucan branching enzyme: NXS98_05080.

## Proline biosynthesis, glutamate => proline (module M00015, complete in this genome)
Step 1: L-Glutamate <=> L-Glutamyl 5-phosphate. ATP + L-Glutamate <=> ADP + L-Glutamyl 5-phosphate (R00239, EC 2.7.2.11). Catalysed by glutamate 5-kinase: proB (NXS98_03545).
Step 2: L-Glutamyl 5-phosphate <=> L-Glutamate 5-semialdehyde. L-Glutamate 5-semialdehyde + Orthophosphate + NADP+ <=> L-Glutamyl 5-phosphate + NADPH + H+ (R03313, EC 1.2.1.41). Catalysed by glutamate-5-semialdehyde dehydrogenase: NXS98_16990.
Step 3: L-Glutamate 5-semialdehyde <=> (S)-1-Pyrroline-5-carboxylate. L-Glutamate 5-semialdehyde <=> (S)-1-Pyrroline-5-carboxylate + H2O (R03314). Non-enzymatic.
Step 4: (S)-1-Pyrroline-5-carboxylate <=> L-Proline. L-Proline + NADP+ <=> (S)-1-Pyrroline-5-carboxylate + NADPH + H+ (R01251, EC 1.5.1.2). Catalysed by pyrroline-5-carboxylate reductase: proC (NXS98_01780), NXS98_16960.

## Phosphatidylcholine (PC) biosynthesis, PE => PC (module M00091, complete in this genome)
Step 1: Phosphatidylethanolamine <=> Phosphatidyl-N-methylethanolamine. S-Adenosyl-L-methionine + Phosphatidylethanolamine <=> S-Adenosyl-L-homocysteine + Phosphatidyl-N-methylethanolamine (R02056, EC 2.1.1.17). Catalysed by phosphatidylethanolamine/phosphatidyl-N-methylethanolamine N-methyltransferase: NXS98_08455.
Step 2: Phosphatidyl-N-methylethanolamine <=> Phosphatidyl-N-dimethylethanolamine. S-Adenosyl-L-methionine + Phosphatidyl-N-methylethanolamine <=> S-Adenosyl-L-homocysteine + Phosphatidyl-N-dimethylethanolamine (R03424, EC 2.1.1.71). Catalysed by phosphatidylethanolamine/phosphatidyl-N-methylethanolamine N-methyltransferase: NXS98_08455.
Step 3: Phosphatidyl-N-dimethylethanolamine <=> Phosphatidylcholine. S-Adenosyl-L-methionine + Phosphatidyl-N-dimethylethanolamine <=> S-Adenosyl-L-homocysteine + Phosphatidylcholine (R01320, EC 2.1.1.71). Catalysed by phosphatidylethanolamine/phosphatidyl-N-methylethanolamine N-methyltransferase: NXS98_08455.

## Phosphatidylethanolamine (PE) biosynthesis, PA => PS => PE (module M00093, complete in this genome)
Step 1: Phosphatidate <=> CDP-diacylglycerol. CTP + Phosphatidate <=> Diphosphate + CDP-diacylglycerol (R01799, EC 2.7.7.41). Catalysed by phosphatidate cytidylyltransferase: NXS98_05425.
Step 2: CDP-diacylglycerol <=> Phosphatidylserine. CDP-diacylglycerol + L-Serine <=> CMP + Phosphatidylserine (R01800, EC 2.7.8.8). Catalysed by CDP-diacylglycerol---serine O-phosphatidyltransferase: pssA (NXS98_03840).
Step 3: Phosphatidylserine <=> Phosphatidylethanolamine. Phosphatidylserine <=> Phosphatidylethanolamine + CO2 (R02055, EC 4.1.1.65). Catalysed by phosphatidylserine decarboxylase: NXS98_03835.

## Arginine biosynthesis, ornithine => arginine (module M00844, complete in this genome)
Step 1: Carbamoyl phosphate + L-Ornithine <=> L-Citrulline. Carbamoyl phosphate + L-Ornithine <=> Orthophosphate + L-Citrulline (R01398, EC 2.1.3.3). Catalysed by ornithine carbamoyltransferase: argF (NXS98_08020).
Step 2: L-Citrulline + L-Aspartate <=> N-(L-Arginino)succinate. ATP + L-Citrulline + L-Aspartate <=> AMP + Diphosphate + N-(L-Arginino)succinate (R01954, EC 6.3.4.5). Catalysed by argininosuccinate synthase: NXS98_08535.
Step 3: N-(L-Arginino)succinate <=> L-Arginine + Fumarate. N-(L-Arginino)succinate <=> Fumarate + L-Arginine (R01086, EC 4.3.2.1). Catalysed by argininosuccinate lyase: argH (NXS98_01075).

## GDP-Man biosynthesis, Fru-6P => GDP-Man (module M01000, complete in this genome)
Step 1: D-Fructose 6-phosphate <=> D-Mannose 6-phosphate. D-Mannose 6-phosphate <=> D-Fructose 6-phosphate (R00772, EC 5.3.1.8). Catalysed by mannose-6-phosphate isomerase: NXS98_06665.
Step 2: D-Mannose 6-phosphate <=> D-Mannose 1-phosphate (R01818, EC 5.4.2.8). Catalysed by phosphomannomutase: NXS98_17320.
Step 3: D-Mannose 1-phosphate <=> GDP-mannose. GTP + D-Mannose 1-phosphate <=> Diphosphate + GDP-mannose (R00885, EC 2.7.7.13). Catalysed by mannose-1-phosphate guanylyltransferase: NXS98_15780.

## Cysteine biosynthesis, serine => cysteine (module M00021, complete in this genome)
Step 1: L-Serine <=> O-Acetyl-L-serine. L-Serine + Acetyl-CoA <=> O-Acetyl-L-serine + CoA (R00586, EC 2.3.1.30). Catalysed by serine O-acetyltransferase: NXS98_16120.
Step 2: O-Acetyl-L-serine + Hydrogen sulfide <=> L-Cysteine. O-Acetyl-L-serine + Hydrogen sulfide <=> L-Cysteine + Acetate (R00897, EC 2.5.1.47). Catalysed by cysteine synthase: cysK (NXS98_12595).

## Phosphate acetyltransferase-acetate kinase pathway, acetyl-CoA => acetate (module M00579, complete in this genome)
Step 1: Acetyl-CoA <=> Acetyl phosphate. Acetyl-CoA + Orthophosphate <=> CoA + Acetyl phosphate (R00230, EC 2.3.1.8). Catalysed by phosphate acetyltransferase: NXS98_08330; putative phosphotransacetylase: NXS98_00605.
Step 2: Acetyl phosphate <=> Acetate. ATP + Acetate <=> ADP + Acetyl phosphate (R00315, EC 2.7.2.1). Catalysed by acetate kinase: NXS98_00590.

## UDP-GlcA/GalA biosynthesis, UDP-Glc => UDP-GlcA => UDP-GalA (module M00999, complete in this genome)
Step 1: UDP-glucose <=> UDP-glucuronate. UDP-glucose + H2O + 2 NAD+ <=> UDP-glucuronate + 2 NADH + 2 H+ (R00286, EC 1.1.1.22). Catalysed by UDPglucose 6-dehydrogenase: NXS98_00370.
Step 2: UDP-glucuronate <=> UDP-D-galacturonate (R01385, EC 5.1.3.6). Catalysed by UDP-glucuronate 4-epimerase: NXS98_00350.

## Citrate cycle (TCA cycle, Krebs cycle) (module M00009, partly present)
Step 1: Acetyl-CoA + Oxaloacetate <=> Citrate. Reaction R00351 (NXS98_05310), as in step 1 of module M00010.
Step 2: Citrate <=> Isocitrate. Reaction R01325 (acnA), as in step 2 of module M00010. Then: Reaction R01900 (acnA), as in step 2 of module M00010. Alternatively: Reaction R01324 (acnA), as in step 2 of module M00010.
Step 3: Isocitrate <=> 2-Oxoglutarate. Reaction R01899 (icd), as in step 3 of module M00010. Then: Reaction R00268 (icd), as in step 3 of module M00010. Alternatively: Reaction R00267 (icd), as in step 3 of module M00010.
Step 4: 2-Oxoglutarate + Enzyme N6-(lipoyl)lysine => [Dihydrolipoyllysine-residue succinyltransferase] S-succinyldihydrolipoyllysine. 2-Oxoglutarate + Thiamin diphosphate <=> 3-Carboxy-1-hydroxypropyl-ThPP + CO2 (R00621, EC 1.2.4.2). Catalysed by 2-oxoglutarate dehydrogenase E1 component: NXS98_11295. Then: 3-Carboxy-1-hydroxypropyl-ThPP + Enzyme N6-(lipoyl)lysine <=> [Dihydrolipoyllysine-residue succinyltransferase] S-succinyldihydrolipoyllysine + Thiamin diphosphate (R03316, EC 1.2.4.2). Catalysed by 2-oxoglutarate dehydrogenase E1 component: NXS98_11295. Alternatively: 2-Oxoglutarate + Enzyme N6-(lipoyl)lysine <=> [Dihydrolipoyllysine-residue succinyltransferase] S-succinyldihydrolipoyllysine + CO2 (R01700, EC 1.2.4.2). Catalysed by 2-oxoglutarate dehydrogenase E1 component: NXS98_11295.
Step 5: [Dihydrolipoyllysine-residue succinyltransferase] S-succinyldihydrolipoyllysine => Succinyl-CoA + Enzyme N6-(dihydrolipoyl)lysine. Succinyl-CoA + Enzyme N6-(dihydrolipoyl)lysine <=> CoA + [Dihydrolipoyllysine-residue succinyltransferase] S-succinyldihydrolipoyllysine (R02570, EC 2.3.1.61). Catalysed by 2-oxoglutarate dehydrogenase E2 component (dihydrolipoamide succinyltransferase): odhB (NXS98_11290).
Step 6: Enzyme N6-(dihydrolipoyl)lysine <=> Enzyme N6-(lipoyl)lysine. Reaction R07618 (lpdA), as in step 4 of module M00307.
* Alternative to steps 4-5: 2-Oxoglutarate <=> Succinyl-CoA. 2 Reduced ferredoxin + Succinyl-CoA + CO2 + 2 H+ <=> 2 Oxidized ferredoxin + 2-Oxoglutarate + CoA (R01197, EC 1.2.7.11, 1.2.7.3). Catalysed by 2-oxoglutarate/2-oxoacid ferredoxin oxidoreductase subunit alpha: NXS98_12895; 2-oxoglutarate/2-oxoacid ferredoxin oxidoreductase subunit beta: NXS98_12900.
Step 7: Succinyl-CoA <=> Succinate. ATP + Succinate + CoA <=> ADP + Orthophosphate + Succinyl-CoA (R00405, EC 6.2.1.5). Catalysed by succinyl-CoA synthetase alpha subunit: sucD (NXS98_01380); succinyl-CoA synthetase beta subunit: sucC (NXS98_01375).
Step 8: Succinate <=> Fumarate. Quinone + Succinate <=> Hydroquinone + Fumarate (R02164, EC 1.3.5.1). Catalysed by succinate dehydrogenase flavoprotein subunit: NXS98_05170; succinate dehydrogenase iron-sulfur subunit: NXS98_05175; succinate dehydrogenase cytochrome b subunit: NXS98_05165.
Step 9: Fumarate <=> (S)-Malate. Reaction R01082. No gene is listed for this step.
Step 10: (S)-Malate <=> Oxaloacetate. (S)-Malate + NAD+ <=> Oxaloacetate + NADH + H+ (R00342, EC 1.1.1.37). Catalysed by malate dehydrogenase: NXS98_16020.

## Reductive citrate cycle (Arnon-Buchanan cycle) (module M00173, partly present)
Step 1: Acetyl-CoA <=> Pyruvate. Reaction R01196 (NXS98_12895, NXS98_12900, nifJ), as in the alternative to steps 1-3 of module M00307. Alternatively: Reaction R10866 (nifJ), as in the alternative to steps 1-3 of module M00307.
Step 2: Pyruvate <=> Phosphoenolpyruvate. ATP + Pyruvate + Orthophosphate <=> AMP + Phosphoenolpyruvate + Diphosphate (R00206, EC 2.7.9.1). Catalysed by pyruvate, orthophosphate dikinase: ppdK (NXS98_13695).
Step 3: Phosphoenolpyruvate <=> Oxaloacetate. Reaction R00345. No gene is listed for this step.
* Alternative to steps 2-3: Pyruvate <=> Oxaloacetate. ATP + Pyruvate + HCO3- <=> ADP + Orthophosphate + Oxaloacetate (R00344, EC 6.4.1.1). Catalysed by pyruvate carboxylase subunit B: NXS98_16780.
Step 4: Oxaloacetate <=> (S)-Malate. Reaction R00342 (NXS98_16020), as in step 10 of module M00009.
Step 5: (S)-Malate <=> Fumarate. Reaction R01082. No gene is listed for this step.
Step 6: Fumarate <=> Succinate. Reaction R02164 (NXS98_05170, NXS98_05175, NXS98_05165), as in step 8 of module M00009.
Step 7: Succinate <=> Succinyl-CoA. Reaction R00405 (sucD, sucC), as in step 7 of module M00009.
Step 8: Succinyl-CoA <=> 2-Oxoglutarate. Reaction R01197 (NXS98_12895, NXS98_12900), as in the alternative to steps 4-5 of module M00009.
Step 9: 2-Oxoglutarate <=> Isocitrate. Reaction R00267 (icd), as in step 3 of module M00010.
Step 10: Isocitrate <=> cis-Aconitate. Reaction R01900 (acnA), as in step 2 of module M00010.
Step 11: cis-Aconitate <=> Citrate. Reaction R01325 (acnA), as in step 2 of module M00010.
Step 12: Citrate <=> (3S)-Citryl-CoA. Reaction R01322. No gene is listed for this step.
Step 13: (3S)-Citryl-CoA <=> Oxaloacetate + Acetyl-CoA. Reaction R00354. No gene is listed for this step.

## De novo purine biosynthesis, PRPP + glutamine => IMP (module M00048, partly present)
Step 1: 5-Phospho-alpha-D-ribose 1-diphosphate + L-Glutamine <=> 5-Phosphoribosylamine. 5-Phosphoribosylamine + Diphosphate + L-Glutamate <=> L-Glutamine + 5-Phospho-alpha-D-ribose 1-diphosphate + H2O (R01072, EC 2.4.2.14). Catalysed by amidophosphoribosyltransferase: purF (NXS98_05475).
Step 2: 5-Phosphoribosylamine <=> 5'-Phosphoribosylglycinamide. ATP + 5-Phosphoribosylamine + Glycine <=> ADP + Orthophosphate + 5'-Phosphoribosylglycinamide (R04144, EC 6.3.4.13). Catalysed by phosphoribosylamine---glycine ligase: purD (NXS98_09130).
Step 3: 5'-Phosphoribosylglycinamide <=> 5'-Phosphoribosyl-N-formylglycinamide. 10-Formyltetrahydrofolate + 5'-Phosphoribosylglycinamide <=> Tetrahydrofolate + 5'-Phosphoribosyl-N-formylglycinamide (R04325, EC 2.1.2.2). Catalysed by phosphoribosylglycinamide formyltransferase 1: purN (NXS98_13160).
Step 4: 5'-Phosphoribosyl-N-formylglycinamide <=> 2-(Formamido)-N1-(5'-phosphoribosyl)acetamidine. ATP + 5'-Phosphoribosyl-N-formylglycinamide + L-Glutamine + H2O <=> ADP + Orthophosphate + 2-(Formamido)-N1-(5'-phosphoribosyl)acetamidine + L-Glutamate (R04463, EC 6.3.5.3). Catalysed by phosphoribosylformylglycinamidine synthase subunit PurS: purS (NXS98_16260); phosphoribosylformylglycinamidine synthase subunit PurQ / glutaminase: purQ (NXS98_16265); phosphoribosylformylglycinamidine synthase subunit PurL: purL (NXS98_16270).
Step 5: 2-(Formamido)-N1-(5'-phosphoribosyl)acetamidine <=> Aminoimidazole ribotide. ATP + 2-(Formamido)-N1-(5'-phosphoribosyl)acetamidine <=> ADP + Orthophosphate + Aminoimidazole ribotide (R04208, EC 6.3.3.1). Catalysed by phosphoribosylformylglycinamidine cyclo-ligase: purM (NXS98_17075).
Step 6: Aminoimidazole ribotide <=> 5-Carboxyamino-1-(5-phospho-D-ribosyl)imidazole. Reaction R07404. No gene is listed for this step.
Step 7: 5-Carboxyamino-1-(5-phospho-D-ribosyl)imidazole <=> 1-(5-Phospho-D-ribosyl)-5-amino-4-imidazolecarboxylate (R07405, EC 5.4.99.18). Catalysed by 5-(carboxyamino)imidazole ribonucleotide mutase: purE (NXS98_01000).
Step 8: 1-(5-Phospho-D-ribosyl)-5-amino-4-imidazolecarboxylate <=> 1-(5'-Phosphoribosyl)-5-amino-4-(N-succinocarboxamide)-imidazole. ATP + 1-(5-Phospho-D-ribosyl)-5-amino-4-imidazolecarboxylate + L-Aspartate <=> ADP + Orthophosphate + 1-(5'-Phosphoribosyl)-5-amino-4-(N-succinocarboxamide)-imidazole (R04591, EC 6.3.2.6). Catalysed by phosphoribosylaminoimidazole-succinocarboxamide synthase: NXS98_00465.
Step 9: 1-(5'-Phosphoribosyl)-5-amino-4-(N-succinocarboxamide)-imidazole <=> 1-(5'-Phosphoribosyl)-5-amino-4-imidazolecarboxamide. 1-(5'-Phosphoribosyl)-5-amino-4-(N-succinocarboxamide)-imidazole <=> Fumarate + 1-(5'-Phosphoribosyl)-5-amino-4-imidazolecarboxamide (R04559, EC 4.3.2.2). Catalysed by adenylosuccinate lyase: purB (NXS98_14365).
Step 10: 1-(5'-Phosphoribosyl)-5-amino-4-imidazolecarboxamide <=> 1-(5'-Phosphoribosyl)-5-formamido-4-imidazolecarboxamide. 10-Formyltetrahydrofolate + 1-(5'-Phosphoribosyl)-5-amino-4-imidazolecarboxamide <=> Tetrahydrofolate + 1-(5'-Phosphoribosyl)-5-formamido-4-imidazolecarboxamide (R04560, EC 2.1.2.3). Catalysed by phosphoribosylaminoimidazolecarboxamide formyltransferase / IMP cyclohydrolase: purH (NXS98_16805).
Step 11: 1-(5'-Phosphoribosyl)-5-formamido-4-imidazolecarboxamide <=> IMP. IMP + H2O <=> 1-(5'-Phosphoribosyl)-5-formamido-4-imidazolecarboxamide (R01127, EC 3.5.4.10). Catalysed by phosphoribosylaminoimidazolecarboxamide formyltransferase / IMP cyclohydrolase: purH.

## Pentose phosphate pathway (Pentose phosphate cycle) (module M00004, partly present)
Step 1: beta-D-Glucose 6-phosphate <=> D-Glucono-1,5-lactone 6-phosphate. Reaction R02736 (zwf), as in step 1 of module M00006. Alternatively: Reaction R10907 (zwf), as in step 1 of module M00006.
Step 2: D-Glucono-1,5-lactone 6-phosphate <=> 6-Phospho-D-gluconate. Reaction R02035 (NXS98_15425), as in step 2 of module M00006.
Step 3: 6-Phospho-D-gluconate <=> D-Ribulose 5-phosphate. Reaction R01528 (gnd), as in step 3 of module M00006. Alternatively: Reaction R10221 (gnd), as in step 3 of module M00006.
Step 4: D-Ribulose 5-phosphate <=> D-Xylulose 5-phosphate (R01529, EC 5.1.3.1). Catalysed by ribulose-phosphate 3-epimerase: rpe (NXS98_10195).
Step 5: From the product of step 3: D-Ribulose 5-phosphate <=> D-Ribose 5-phosphate. Reaction R01056. No gene is listed for this step.
Step 6: D-Ribose 5-phosphate + D-Xylulose 5-phosphate <=> Sedoheptulose 7-phosphate + D-Glyceraldehyde 3-phosphate. Sedoheptulose 7-phosphate + D-Glyceraldehyde 3-phosphate <=> D-Ribose 5-phosphate + D-Xylulose 5-phosphate (R01641, EC 2.2.1.1). Catalysed by transketolase: NXS98_17275.
Step 7: Sedoheptulose 7-phosphate + D-Glyceraldehyde 3-phosphate <=> D-Erythrose 4-phosphate + D-Fructose 6-phosphate. Reaction R08575. No gene is listed for this step.
Step 8: D-Erythrose 4-phosphate + D-Xylulose 5-phosphate <=> D-Fructose 6-phosphate + D-Glyceraldehyde 3-phosphate. D-Fructose 6-phosphate + D-Glyceraldehyde 3-phosphate <=> D-Erythrose 4-phosphate + D-Xylulose 5-phosphate (R01067, EC 2.2.1.1). Catalysed by transketolase: NXS98_17275.
Step 9: D-Fructose 6-phosphate <=> alpha-D-Glucose 6-phosphate. alpha-D-Glucose 6-phosphate <=> D-Fructose 6-phosphate (R13199, EC 5.3.1.9). Catalysed by glucose-6-phosphate isomerase: NXS98_11895.
Step 10: alpha-D-Glucose 6-phosphate <=> beta-D-Glucose 6-phosphate (R02739, EC 5.3.1.9). Catalysed by glucose-6-phosphate isomerase: NXS98_11895.

## Histidine biosynthesis, PRPP => histidine (module M00026, partly present)
Step 1: 5-Phospho-alpha-D-ribose 1-diphosphate <=> 1-(5-Phospho-D-ribosyl)-ATP. 1-(5-Phospho-D-ribosyl)-ATP + Diphosphate <=> ATP + 5-Phospho-alpha-D-ribose 1-diphosphate (R01071, EC 2.4.2.17). Catalysed by ATP phosphoribosyltransferase: hisG (NXS98_16275).
Step 2: 1-(5-Phospho-D-ribosyl)-ATP <=> Phosphoribosyl-AMP. Reaction R04035. No gene is listed for this step.
Step 3: Phosphoribosyl-AMP <=> 5-(5-Phospho-D-ribosylaminoformimino)-1-(5-phosphoribosyl)-imidazole-4-carboxamide. Phosphoribosyl-AMP + H2O <=> 5-(5-Phospho-D-ribosylaminoformimino)-1-(5-phosphoribosyl)-imidazole-4-carboxamide (R04037, EC 3.5.4.19). Catalysed by phosphoribosyl-AMP cyclohydrolase: hisI (NXS98_15670).
Step 4: 5-(5-Phospho-D-ribosylaminoformimino)-1-(5-phosphoribosyl)-imidazole-4-carboxamide <=> N-(5'-Phospho-D-1'-ribulosylformimino)-5-amino-1-(5''-phospho-D-ribosyl)-4-imidazolecarboxamide (R04640, EC 5.3.1.16). Catalysed by phosphoribosylformimino-5-aminoimidazole carboxamide ribotide isomerase: hisA (NXS98_07850).
Step 5: N-(5'-Phospho-D-1'-ribulosylformimino)-5-amino-1-(5''-phospho-D-ribosyl)-4-imidazolecarboxamide <=> D-erythro-1-(Imidazol-4-yl)glycerol 3-phosphate. N-(5'-Phospho-D-1'-ribulosylformimino)-5-amino-1-(5''-phospho-D-ribosyl)-4-imidazolecarboxamide + L-Glutamine <=> D-erythro-1-(Imidazol-4-yl)glycerol 3-phosphate + 1-(5'-Phosphoribosyl)-5-amino-4-imidazolecarboxamide + L-Glutamate (R04558, EC 4.3.2.10). Catalysed by imidazole glycerol-phosphate synthase subunit HisF: NXS98_06730, hisF (NXS98_14755); imidazole glycerol-phosphate synthase subunit HisH: hisH (NXS98_06725), hisH (NXS98_16785).
Step 6: D-erythro-1-(Imidazol-4-yl)glycerol 3-phosphate <=> 3-(Imidazol-4-yl)-2-oxopropyl phosphate. D-erythro-1-(Imidazol-4-yl)glycerol 3-phosphate <=> 3-(Imidazol-4-yl)-2-oxopropyl phosphate + H2O (R03457, EC 4.2.1.19). Catalysed by imidazoleglycerol-phosphate dehydratase: hisB (NXS98_16030).
Step 7: 3-(Imidazol-4-yl)-2-oxopropyl phosphate <=> L-Histidinol phosphate. L-Histidinol phosphate + 2-Oxoglutarate <=> 3-(Imidazol-4-yl)-2-oxopropyl phosphate + L-Glutamate (R03243, EC 2.6.1.9). Catalysed by histidinol-phosphate aminotransferase: hisC (NXS98_05770), hisC (NXS98_08805).
Step 8: L-Histidinol phosphate <=> L-Histidinol. L-Histidinol phosphate + H2O <=> L-Histidinol + Orthophosphate (R03013, EC 3.1.3.15). Catalysed by histidinol-phosphatase (PHP family): NXS98_15980.
Step 9: L-Histidinol <=> L-Histidinal. L-Histidinol + NAD+ <=> L-Histidinal + NADH + H+ (R03012, EC 1.1.1.23). Catalysed by histidinol dehydrogenase: hisD (NXS98_08800).
Step 10: L-Histidinal <=> L-Histidine. L-Histidinal + H2O + NAD+ <=> L-Histidine + NADH + H+ (R01163, EC 1.1.1.23). Catalysed by histidinol dehydrogenase: hisD.

## KDO2-lipid A biosynthesis, Raetz pathway, LpxL-LpxM type (module M00060, partly present)
Step 1: UDP-N-acetyl-alpha-D-glucosamine <=> UDP-3-O-(3-hydroxytetradecanoyl)-N-acetylglucosamine. (3R)-3-Hydroxytetradecanoyl-[acyl-carrier protein] + UDP-N-acetyl-alpha-D-glucosamine <=> Acyl-carrier protein + UDP-3-O-(3-hydroxytetradecanoyl)-N-acetylglucosamine (R04567, EC 2.3.1.129). Catalysed by UDP-N-acetylglucosamine acyltransferase: lpxA (NXS98_00445), lpxA (NXS98_07910).
Step 2: UDP-3-O-(3-hydroxytetradecanoyl)-N-acetylglucosamine <=> UDP-3-O-(3-hydroxytetradecanoyl)-D-glucosamine. UDP-3-O-(3-hydroxytetradecanoyl)-N-acetylglucosamine + H2O <=> UDP-3-O-(3-hydroxytetradecanoyl)-D-glucosamine + Acetate (R04587, EC 3.5.1.108). Catalysed by UDP-3-O-[3-hydroxymyristoyl] N-acetylglucosamine deacetylase / 3-hydroxyacyl-[acyl-carrier-protein] dehydratase: lpxC.
Step 3: UDP-3-O-(3-hydroxytetradecanoyl)-D-glucosamine <=> UDP-2,3-bis(3-hydroxytetradecanoyl)glucosamine. UDP-3-O-(3-hydroxytetradecanoyl)-D-glucosamine + (3R)-3-Hydroxytetradecanoyl-[acyl-carrier protein] <=> UDP-2,3-bis(3-hydroxytetradecanoyl)glucosamine + Acyl-carrier protein (R04550, EC 2.3.1.191). Catalysed by UDP-3-O-[3-hydroxymyristoyl] glucosamine N-acyltransferase: lpxD (NXS98_12020).
Step 4: UDP-2,3-bis(3-hydroxytetradecanoyl)glucosamine <=> Lipid X. UDP-2,3-bis(3-hydroxytetradecanoyl)glucosamine + H2O <=> UMP + Lipid X (R04549, EC 3.6.1.54). Catalysed by UDP-2,3-diacylglucosamine hydrolase: lpxI (NXS98_12710).
